# Cardiolipin Biosynthesis CL(13:0/i-17:0/18:0/i-24:0) (SMP0198258)

Organism: Homo sapiens
Category: Metabolite Pathway / Metabolic

## Description
Cardiolipin (CL) is an important component of the inner mitochondrial membrane where it constitutes about 20% of the total lipid composition. It is essential for the optimal function of numerous enzymes that are involved in mitochondrial energy metabolism (Wikipedia). Cardiolipin biosynthesis occurs mainly in the mitochondria, but there also exists an alternative synthesis route for CDP-diacylglycerol that takes place in the endoplasmic reticulum. This second route may supplement this pathway. All membrane-localized enzymes are coloured dark green in the image. First, dihydroxyacetone phosphate (or glycerone phosphate) from glycolysis is used by the cytosolic enzyme glycerol-3-phosphate dehydrogenase [NAD(+)] to synthesize sn-glycerol 3-phosphate. Second, the mitochondrial outer membrane enzyme glycerol-3-phosphate acyltransferase esterifies an acyl-group to the sn-1 position of sn-glycerol 3-phosphate to form 1-acyl-sn-glycerol 3-phosphate (lysophosphatidic acid or LPA). Third, the enzyme 1-acyl-sn-glycerol-3-phosphate acyltransferase converts LPA into phosphatidic acid (PA or 1,2-diacyl-sn-glycerol 3-phosphate) by esterifying an acyl-group to the sn-2 position of the glycerol backbone. PA is then transferred to the inner mitochondrial membrane to continue cardiolipin synthesis. Fourth, magnesium-dependent phosphatidate cytidylyltransferase catalyzes the conversion of PA into CDP-diacylglycerol. Fifth, CDP-diacylglycerol--glycerol-3-phosphate 3-phosphatidyltransferase synthesizes phosphatidylglycerophosphate (PGP). Sixth, phosphatidylglycerophosphatase and protein-tyrosine phosphatase dephosphorylates PGP to form phosphatidylglycerol (PG). Last, cardiolipin synthase catalyzes the synthesis of cardiolipin by transferring a phosphatidyl group from a second CDP-diacylglycerol to PG. It requires a divalent metal cation cofactor.

## References
PMID 16678169, PMID 21173190, PMID 22409430, PMID 18238778, PMID 24549054, PMID 7772607, PMID 14702039, PMID 17974005